Whole Cell 2015 - Metabolism (whole-cell-tutors/whole-cell-reduced): Transport
Organism: Mycoplasmoides genitalium G37
128 reactions and 49 genes.
The model file names no subsystems; reactions are grouped by the subsystem or pathway that their identifiers have in BiGG, VMH, KEGG or MetaCyc, so a group may be only a fragment of its pathway.

reaction | equation | compartment | EC | gene rule | PMID
PlsC5: 1-hexadec-7-enoyl-sn-glycerol 3-phosphate O-acyltransferase (n-C16:1) | 1-hexadecanoyl-sn-glycerol 3-phosphate [cytosol] + cis-hexadec-9-enoyl-[acyl-carrier protein] (n-C16:1) [cytosol] → 2 hydrogen ion [cytosol] + holo acyl carrier protein [cytosol] + 1,2-dihexadec-9-enoyl-sn-glycerol 3-phosphate [membrane] | several | - | MG_212 | -
AtpA: ATP synthase (four protons for one ATP) (periplasm) | ADP [cytosol] + phosphate [cytosol] + 4 hydrogen ion [extracellular] ⇌ ATP [cytosol] + 3 hydrogen ion [cytosol] + water [cytosol] | several | - | MG_405 and MG_404 and MG_403 and MG_402 and MG_401 and MG_398 and MG_399 and MG_400 | -
CdsA4: CDP-diacylglycerol synthetase (n-C16:0) | CTP [cytosol] + hydrogen ion [cytosol] + 1,2-dihexadecanoyl-sn-glycerol 3-phosphate [membrane] ⇌ diphosphate [cytosol] + CDP-1,2-dihexadecanoylglycerol [membrane] | several | - | MG_437 | -
PgsA1: Phosphatidylglycerol synthase (n-C16:0) | Glycerol 3-phosphate [cytosol] + CDP-1,2-dihexadecanoylglycerol [membrane] ⇌ CMP [cytosol] + 2 hydrogen ion [cytosol] + Phosphatidylglycerophosphate (dihexadecanoyl, n-C16:0) [membrane] | several | - | MG_114 | -
CdsA5: CDP-diacylglycerol synthetase (n-C16:1) | CTP [cytosol] + hydrogen ion [cytosol] + 1,2-dihexadec-9-enoyl-sn-glycerol 3-phosphate [membrane] ⇌ diphosphate [cytosol] + CDP-1,2-dihexadec-9-enoylglycerol [membrane] | several | - | MG_437 | -
PgsA2: Phosphatidylglycerol synthase (n-C16:1) | Glycerol 3-phosphate [cytosol] + CDP-1,2-dihexadec-9-enoylglycerol [membrane] ⇌ CMP [cytosol] + 2 hydrogen ion [cytosol] + Phosphatidylglycerophosphate (dihexadec-9-enoyl, n-C16:1) [membrane] | several | - | MG_114 | -
CdsA7: CDP-diacylglycerol synthetase (n-C18:1) | CTP [cytosol] + hydrogen ion [cytosol] + 1,2-dioctadec-11-enoyl-sn-glycerol 3-phosphate [membrane] ⇌ diphosphate [cytosol] + CDP-1,2-dioctadec-11-enoylglycerol [membrane] | several | - | MG_437 | -
PgsA3: Phosphatidylglycerol synthase (n-C18:1) | Glycerol 3-phosphate [cytosol] + CDP-1,2-dioctadec-11-enoylglycerol [membrane] ⇌ CMP [cytosol] + 2 hydrogen ion [cytosol] + Phosphatidylglycerophosphate (dioctadec-11-enoyl, n-C18:1) [membrane] | several | - | MG_114 | -
PlsC4: 1-hexadecanoyl-sn-glycerol 3-phosphate O-acyltransferase (n-C16:0) | 2 hydrogen ion [cytosol] + 1-hexadec-9-enoyl-sn-glycerol 3-phosphate [cytosol] + Palmitoyl-ACP (n-C16:0ACP) [cytosol] → holo acyl carrier protein [cytosol] + 1,2-dihexadecanoyl-sn-glycerol 3-phosphate [membrane] | several | - | MG_212 | -
TX_ACUP: acetate reversible transport via proton symport | acetate [extracellular] + hydrogen ion [extracellular] ⇌ acetate [cytosol] + hydrogen ion [cytosol] | several | - | - | -
TX_AD: adenine transport via proton symport | adenine [extracellular] + hydrogen ion [extracellular] ⇌ adenine [cytosol] + hydrogen ion [cytosol] | several | - | - | -
TX_AKG: 2-Oxoglutarate transport via proton symport | 2-Oxoglutarate [extracellular] + hydrogen ion [extracellular] ⇌ 2-Oxoglutarate [cytosol] + hydrogen ion [cytosol] | several | - | - | -
TX_AROP11: L-phenylalanine reversible transport via proton symport | hydrogen ion [extracellular] + L-tryptophan [extracellular] ⇌ hydrogen ion [cytosol] + L-tryptophan [cytosol] | several | - | MG_226 | -
TX_AROP12: L-tryptophan reversible transport via proton symport | hydrogen ion [extracellular] + L-phenylalanine [extracellular] ⇌ hydrogen ion [cytosol] + L-phenylalanine [cytosol] | several | - | MG_226 | -
TX_AROP13: L-tyrosine reversible transport via proton symport | hydrogen ion [extracellular] + L-tyrosine [extracellular] ⇌ hydrogen ion [cytosol] + L-tyrosine [cytosol] | several | - | MG_226 | -
TX_AROP21: L-phenylalanine reversible transport via proton symport | hydrogen ion [extracellular] + L-tryptophan [extracellular] ⇌ hydrogen ion [cytosol] + L-tryptophan [cytosol] | several | - | MG_225 | -
TX_AROP22: L-tryptophan reversible transport via proton symport | hydrogen ion [extracellular] + L-phenylalanine [extracellular] ⇌ hydrogen ion [cytosol] + L-phenylalanine [cytosol] | several | - | MG_225 | -
TX_AROP23: L-tyrosine reversible transport via proton symport | hydrogen ion [extracellular] + L-tyrosine [extracellular] ⇌ hydrogen ion [cytosol] + L-tyrosine [cytosol] | several | - | MG_225 | -
TX_CL: chloride transport out via proton antiport (2:1) | 2 hydrogen ion [cytosol] + chloride ion [extracellular] → chloride ion [cytosol] + 2 hydrogen ion [extracellular] | several | - | - | -
TXTHM: thamine transport via proton symport | hydrogen ion [extracellular] + thiamine [extracellular] → hydrogen ion [cytosol] + thiamine [cytosol] | several | - | - | -
TX_CYTD: cytidine transport via proton symport | cytidine [extracellular] + hydrogen ion [extracellular] ⇌ cytidine [cytosol] + hydrogen ion [cytosol] | several | - | - | -
TX_NAUP2: sodium transport out via proton antiport | hydrogen ion [cytosol] + sodium ion [extracellular] ⇌ sodium ion [cytosol] + hydrogen ion [extracellular] | several | - | MG_322 and MG_323 | -
TX_DA: deoxyadenosine transport via proton symport | deoxyadenosine [extracellular] + hydrogen ion [extracellular] → deoxyadenosine [cytosol] + hydrogen ion [cytosol] | several | - | - | -
TX_THY: thymine transport via proton antiport | hydrogen ion [cytosol] + thymine [extracellular] → thymine [cytosol] + hydrogen ion [extracellular] | several | - | - | -
TX_GN: guanine transport via proton symport | guanine [extracellular] + hydrogen ion [extracellular] → guanine [cytosol] + hydrogen ion [cytosol] | several | - | - | -
TX_TRK: potassium transport in via proton symport | hydrogen ion [extracellular] + potassium ion [extracellular] ⇌ hydrogen ion [cytosol] + potassium ion [cytosol] | several | - | MG_322 and MG_323 | -
TX_URA: uracil transport via proton symport | hydrogen ion [extracellular] + uracil [extracellular] ⇌ hydrogen ion [cytosol] + uracil [cytosol] | several | - | - | -
PgpA3: phosphatidylglycerol phosphate phosphatase (n-C18:1) | water [cytosol] + Phosphatidylglycerophosphate (dioctadec-11-enoyl, n-C18:1) [membrane] → phosphate [cytosol] + Phosphatidylglycerol (dioctadec-11-enoyl, n-C18:1) [membrane] | several | - | - | -
Cls3: cardiolipin synthase (periplasmic, n-C18:1) | 2 Phosphatidylglycerol (dioctadec-11-enoyl, n-C18:1) [membrane] ⇌ glycerol [cytosol] + cardiolipin (tetraoctadec-11-enoyl, n-C18:1) [membrane] | several | - | - | -
Cls1: cardiolipin synthase (periplasmic, n-C16:0) | 2 Phosphatidylglycerol (dihexadecanoyl, n-C16:0) [membrane] ⇌ glycerol [cytosol] + cardiolipin (tetrahexadecanoyl, n-C16:0) [membrane] | several | - | - | -
Cls2: cardiolipin synthase (periplasmic, n-C16:1) | 2 Phosphatidylglycerol (dihexadec-9-enoyl, n-C16:1) [membrane] ⇌ glycerol [cytosol] + cardiolipin (tetrahexadec-9-enoyl, n-C16:1) [membrane] | several | - | - | -
glycosyltransferase_PG181_DAG181: glycosyltransferase (Phosphatidylglycerol (dioctadec-11-enoyl, n-C18:1) ==> Diacylglycerol (n-18:1)) | water [cytosol] + Phosphatidylglycerol (dioctadec-11-enoyl, n-C18:1) [membrane] → Glycerol 3-phosphate [cytosol] + Diacylglycerol (n-18:1) [membrane] | several | - | MG_517 | -
PgpA2: phosphatidylglycerol phosphate phosphatase (n-C16:1) | water [cytosol] + Phosphatidylglycerophosphate (dihexadec-9-enoyl, n-C16:1) [membrane] → phosphate [cytosol] + Phosphatidylglycerol (dihexadec-9-enoyl, n-C16:1) [membrane] | several | - | - | -
glycosyltransferase_PG161_DAG161: glycosyltransferase (Phosphatidylglycerol (dihexadec-9-enoyl, n-C16:1) ==> Diacylglycerol (n-16:1)) | water [cytosol] + Phosphatidylglycerol (dihexadec-9-enoyl, n-C16:1) [membrane] → Glycerol 3-phosphate [cytosol] + Diacylglycerol (n-16:1) [membrane] | several | - | MG_517 | -
PgpA1: phosphatidylglycerol phosphate phosphatase (n-C16:0) | water [cytosol] + Phosphatidylglycerophosphate (dihexadecanoyl, n-C16:0) [membrane] → phosphate [cytosol] + Phosphatidylglycerol (dihexadecanoyl, n-C16:0) [membrane] | several | - | - | -
glycosyltransferase_PG160_DAG160: glycosyltransferase (Phosphatidylglycerol (dihexadecanoyl, n-C16:0) ==> Diacylglycerol (n-16:0)) | water [cytosol] + Phosphatidylglycerol (dihexadecanoyl, n-C16:0) [membrane] → Glycerol 3-phosphate [cytosol] + 2 hydrogen ion [cytosol] + Diacylglycerol (n-16:0) [membrane] | several | - | MG_517 | -
PlsC7: 1-octadec-7-enoyl-sn-glycerol 3-phosphate O-acyltransferase (n-C18:1) | 1-octadec-11-enoyl-sn-glycerol 3-phosphate [cytosol] + cis-octadec-11-enoyl-[acyl-carrier protein] (n-C18:1) [cytosol] → holo acyl carrier protein [cytosol] + 1,2-dioctadec-11-enoyl-sn-glycerol 3-phosphate [membrane] | several | - | MG_212 | -
TXPYDX: pyridoxal transport | Pyridoxal [extracellular] → Pyridoxal [cytosol] | several | - | - | -
TX_ACAL: Acetylaldehyde transport | acetaldehyde [cytosol] ⇌ acetaldehyde [extracellular] | several | - | - | -
TX_CAP: carbamoyl phosphate transport | carbamoyl phosphate [extracellular] ⇌ carbamoyl phosphate [cytosol] | several | - | - | -
TX_Cbi_Co: cobalt transport via ABC system | ATP [cytosol] + water [cytosol] + cobalt ion [extracellular] → ADP [cytosol] + cobalt ion [cytosol] + hydrogen ion [cytosol] + phosphate [cytosol] | several | - | MG_180 and MG_181 and MG_179 | -
TX_Cbi_Ni: nickel transport via ABC system | ATP [cytosol] + water [cytosol] + nickel [extracellular] → ADP [cytosol] + hydrogen ion [cytosol] + nickel [cytosol] + phosphate [cytosol] | several | - | MG_302 and MG_303 and MG_304 | -
TX_cmnm5s2U: 5-carboxymethylaminomethyl-2-thiouridine transport | 5-carboxymethylaminomethyl-2-thiouridine [extracellular] ⇌ 5-carboxymethylaminomethyl-2-thiouridine [cytosol] | several | - | - | -
TX_CO2: carbon dioxide transport | carbon dioxide [extracellular] ⇌ carbon dioxide [cytosol] | several | - | - | -
TX_COA: coenzyme A transport | coenzyme A [extracellular] ⇌ coenzyme A [cytosol] | several | - | - | -
TX_ComEC_dApdAp: DNA internalization (dApdAp) | 2 dAp-dAp [extracellular] + water [extracellular] → dAp-dAp [cytosol] + 2 dAMP [extracellular] + hydrogen ion [extracellular] | several | - | MG_316 | -
TX_ComEC_dCpdCp: DNA internalization (dCpdCp) | 2 dCp-dCp [extracellular] + water [extracellular] → dCp-dCp [cytosol] + 2 dCMP [extracellular] + hydrogen ion [extracellular] | several | - | MG_316 | -
TX_ComEC_dGpdGp: DNA internalization (dGpdGp) | 2 dGp-dGp [extracellular] + water [extracellular] → dGp-dGp [cytosol] + 2 dGMP [extracellular] + hydrogen ion [extracellular] | several | - | MG_316 | -
TX_ComEC_dTpdTp: DNA internalization (dTpdTp) | 2 dTp-dTp [extracellular] + water [extracellular] → dTp-dTp [cytosol] + 2 dTMP [extracellular] + hydrogen ion [extracellular] | several | - | MG_316 | -
TX_dINS: 2'-deoxyinosine transport | 2'-deoxyinosine [extracellular] ⇌ 2'-deoxyinosine [cytosol] | several | - | - | -
TX_FOR: Formate transport | Formate [extracellular] ⇌ Formate [cytosol] | several | - | - | -
TX_FRUPTS: D-fructose transport via PEP:Pyr PTS | phosphoenolpyruvate [cytosol] + D-Fructose [extracellular] → D-Fructose 1-phosphate [cytosol] + pyruvate [cytosol] | several | - | MG_429 and MG_041 and MG_062 | -
TX_GL: glycerol transport via ABC system | ATP [cytosol] + water [cytosol] + glycerol [extracellular] → ADP [cytosol] + glycerol [cytosol] + hydrogen ion [cytosol] + phosphate [cytosol] | several | - | MG_188 and MG_189 and MG_186 and MG_187 | -
TX_GL3P: glycerol transport via ABC system | ATP [cytosol] + water [cytosol] + Glycerol 3-phosphate [extracellular] → ADP [cytosol] + Glycerol 3-phosphate [cytosol] + hydrogen ion [cytosol] + phosphate [cytosol] | several | - | MG_188 and MG_189 and MG_186 and MG_187 | -
TX_GLCPTS: D-glucose transport via PEP:Pyr PTS | phosphoenolpyruvate [cytosol] + D-Glucose [extracellular] → D-Glucose 6-phosphate [cytosol] + pyruvate [cytosol] | several | - | MG_429 and MG_069 and MG_041 | -
TX_GLNHPQ: L-glutamine transport via ABC system | ATP [cytosol] + water [cytosol] + L-glutamine [extracellular] → ADP [cytosol] + L-glutamine [cytosol] + hydrogen ion [cytosol] + phosphate [cytosol] | several | - | - | -
TX_GLUP: glycerol transport via diffusion | glycerol [extracellular] → glycerol [cytosol] | several | - | MG_033 | -
TX_Gm: 2'-O-methylguanosine transport | 2'-O-methylguanosine [extracellular] ⇌ 2'-O-methylguanosine [cytosol] | several | - | - | -
TX_H2O: Water transport | water [extracellular] ⇌ water [cytosol] | several | - | - | -
TX_H2O2: hydrogen peroxide transport | hydrogen peroxide [extracellular] ⇌ hydrogen peroxide [cytosol] | several | - | - | -
TX_HDCA: Hexadecanoate (n-C16:0) transport | Hexadecanoate (n-C16:0) [extracellular] ⇌ Hexadecanoate (n-C16:0) [cytosol] | several | - | - | -
TX_HDCEA: Hexadecenoate (n-C16:1) transport | Hexadecenoate (n-C16:1) [extracellular] ⇌ Hexadecenoate (n-C16:1) [cytosol] | several | - | - | -
TX_k2C: lysidine transport | lysidine [extracellular] ⇌ lysidine [cytosol] | several | - | - | -
TX_LIPOATE: Lipoate transport | lipoate [extracellular] ⇌ lipoate [cytosol] | several | - | - | -
TX_m1G: 1-methylguanosine transport | 1-methylguanosine [extracellular] ⇌ 1-methylguanosine [cytosol] | several | - | - | -
TX_m2G: N(2)-methylguanosine transport | N(2)-methylguanosine [extracellular] ⇌ N(2)-methylguanosine [cytosol] | several | - | - | -
TX_m62A: N6,N6-dimethyladenine transport | N6,N6-dimethyladenosine [extracellular] ⇌ N6,N6-dimethyladenosine [cytosol] | several | - | - | -
TX_m7G: 7-methylguanosine transport | 7-methylguanosine [extracellular] ⇌ 7-methylguanosine [cytosol] | several | - | - | -
TX_MGTA_CA: calcium-transporting ATPase | ATP [cytosol] + water [cytosol] + calcium ion [extracellular] → ADP [cytosol] + calcium ion [cytosol] + hydrogen ion [cytosol] + phosphate [cytosol] | several | - | MG_071 | -
TX_MGTA_CU: copper-transporting ATPase | ATP [cytosol] + water [cytosol] + cupric ion [extracellular] → ADP [cytosol] + cupric ion [cytosol] + hydrogen ion [cytosol] + phosphate [cytosol] | several | - | MG_071 | -
TX_MGTA_FE2: iron (II) transporting ATPase | ATP [cytosol] + water [cytosol] + ferrous iron [extracellular] → ADP [cytosol] + ferrous iron [cytosol] + hydrogen ion [cytosol] + phosphate [cytosol] | several | - | MG_071 | -
TX_MGTA_FE3: iron (III) transporting ATPase | ATP [cytosol] + water [cytosol] + ferric iron [extracellular] → ADP [cytosol] + ferric iron [cytosol] + hydrogen ion [cytosol] + phosphate [cytosol] | several | - | MG_071 | -
TX_MGTA_MG: Magnesium-transporting ATPase | ATP [cytosol] + water [cytosol] + magnesium ion [extracellular] → ADP [cytosol] + hydrogen ion [cytosol] + magnesium ion [cytosol] + phosphate [cytosol] | several | - | MG_071 | -
TX_MGTA_MN: Manganese-transporting ATPase | ATP [cytosol] + water [cytosol] + manganese ion [extracellular] → ADP [cytosol] + hydrogen ion [cytosol] + manganese ion [cytosol] + phosphate [cytosol] | several | - | MG_071 | -
TX_MGTA_MOBD: molybdate transporting ATPase | ATP [cytosol] + water [cytosol] + Molybdate [extracellular] → ADP [cytosol] + hydrogen ion [cytosol] + Molybdate [cytosol] + phosphate [cytosol] | several | - | MG_071 | -
TX_MGTA_ZN: zinc-transporting ATPase | ATP [cytosol] + water [cytosol] + zinc ion [extracellular] → ADP [cytosol] + hydrogen ion [cytosol] + phosphate [cytosol] + zinc ion [cytosol] | several | - | MG_071 | -
TX_NAC: nicotinate transport | nicotinate [extracellular] → nicotinate [cytosol] | several | - | - | -
TX_NH4: ammonia reversible transport | ammonium [extracellular] ⇌ ammonium [cytosol] | several | - | - | -
TX_O2: oxygen transport | oxygen [extracellular] ⇌ oxygen [cytosol] | several | - | - | -
TX_OA: oxaloacetate transport | oxaloacetate [extracellular] ⇌ oxaloacetate [cytosol] | several | - | - | -
TX_OCDCEA: octadecenoate (n-C18:1) transport | octadecenoate (n-C18:1) [extracellular] ⇌ octadecenoate (n-C18:1) [cytosol] | several | - | - | -
TX_OppB_Ala: oligopeptide (Ala) transport via ABC system | ATP [cytosol] + water [cytosol] + L-alanyl-L-alanine [extracellular] → ADP [cytosol] + L-alanyl-L-alanine [cytosol] + hydrogen ion [cytosol] + phosphate [cytosol] | several | - | MG_077 and MG_321 and MG_080 and MG_078 and MG_079 | -
TX_OppB_Arg: oligopeptide (Arg) transport via ABC system | ATP [cytosol] + water [cytosol] + L-arginyl-L-arginine [extracellular] → ADP [cytosol] + L-arginyl-L-arginine [cytosol] + hydrogen ion [cytosol] + phosphate [cytosol] | several | - | MG_077 and MG_321 and MG_080 and MG_078 and MG_079 | -
TX_OppB_Asn: oligopeptide (Asn) transport via ABC system | ATP [cytosol] + water [cytosol] + L-asparaginyl-L-asparagine [extracellular] → ADP [cytosol] + L-asparaginyl-L-asparagine [cytosol] + hydrogen ion [cytosol] + phosphate [cytosol] | several | - | MG_077 and MG_321 and MG_080 and MG_078 and MG_079 | -
TX_OppB_Asp: oligopeptide (Asp) transport via ABC system | ATP [cytosol] + water [cytosol] + L-aspartyl-L-aspartic Acid [extracellular] → ADP [cytosol] + L-aspartyl-L-aspartic Acid [cytosol] + hydrogen ion [cytosol] + phosphate [cytosol] | several | - | MG_077 and MG_321 and MG_080 and MG_078 and MG_079 | -
TX_OppB_Cys: oligopeptide (Cys) transport via ABC system | ATP [cytosol] + water [cytosol] + L-cysteinyl-L-cysteine [extracellular] → ADP [cytosol] + L-cysteinyl-L-cysteine [cytosol] + hydrogen ion [cytosol] + phosphate [cytosol] | several | - | MG_077 and MG_321 and MG_080 and MG_078 and MG_079 | -
TX_OppB_Gln: oligopeptide (Gln) transport via ABC system | ATP [cytosol] + water [cytosol] + L-glutaminyl-L-glutamine [extracellular] → ADP [cytosol] + L-glutaminyl-L-glutamine [cytosol] + hydrogen ion [cytosol] + phosphate [cytosol] | several | - | MG_077 and MG_321 and MG_080 and MG_078 and MG_079 | -
TX_OppB_Glu: oligopeptide (Glu) transport via ABC system | ATP [cytosol] + water [cytosol] + L-glutamyl-L-glutamic acid [extracellular] → ADP [cytosol] + L-glutamyl-L-glutamic acid [cytosol] + hydrogen ion [cytosol] + phosphate [cytosol] | several | - | MG_077 and MG_321 and MG_080 and MG_078 and MG_079 | -
TX_OppB_Gly: oligopeptide (Gly) transport via ABC system | ATP [cytosol] + water [cytosol] + L-glycyl-L-glycine [extracellular] → ADP [cytosol] + L-glycyl-L-glycine [cytosol] + hydrogen ion [cytosol] + phosphate [cytosol] | several | - | MG_077 and MG_321 and MG_080 and MG_078 and MG_079 | -
TX_OppB_His: oligopeptide (His) transport via ABC system | ATP [cytosol] + water [cytosol] + L-histidyl-L-histidine [extracellular] → ADP [cytosol] + hydrogen ion [cytosol] + L-histidyl-L-histidine [cytosol] + phosphate [cytosol] | several | - | MG_077 and MG_321 and MG_080 and MG_078 and MG_079 | -
TX_OppB_Ile: oligopeptide (Ile) transport via ABC system | ATP [cytosol] + water [cytosol] + L-isoleucyl-L-isoleucine [extracellular] → ADP [cytosol] + hydrogen ion [cytosol] + L-isoleucyl-L-isoleucine [cytosol] + phosphate [cytosol] | several | - | MG_077 and MG_321 and MG_080 and MG_078 and MG_079 | -
TX_OppB_Leu: oligopeptide (Leu) transport via ABC system | ATP [cytosol] + water [cytosol] + L-leucyl-L-leucine [extracellular] → ADP [cytosol] + hydrogen ion [cytosol] + L-leucyl-L-leucine [cytosol] + phosphate [cytosol] | several | - | MG_077 and MG_321 and MG_080 and MG_078 and MG_079 | -
TX_OppB_Lys: oligopeptide (Lys) transport via ABC system | ATP [cytosol] + water [cytosol] + L-lysyl-L-lysine [extracellular] → ADP [cytosol] + hydrogen ion [cytosol] + L-lysyl-L-lysine [cytosol] + phosphate [cytosol] | several | - | MG_077 and MG_321 and MG_080 and MG_078 and MG_079 | -
TX_OppB_Met: oligopeptide (Met) transport via ABC system | ATP [cytosol] + water [cytosol] + L-methionyl-L-methionine [extracellular] → ADP [cytosol] + hydrogen ion [cytosol] + L-methionyl-L-methionine [cytosol] + phosphate [cytosol] | several | - | MG_077 and MG_321 and MG_080 and MG_078 and MG_079 | -
TX_OppB_Phe: oligopeptide (Phe) transport via ABC system | ATP [cytosol] + water [cytosol] + L-phenylalanyl-L-phenylalanine [extracellular] → ADP [cytosol] + hydrogen ion [cytosol] + L-phenylalanyl-L-phenylalanine [cytosol] + phosphate [cytosol] | several | - | MG_077 and MG_321 and MG_080 and MG_078 and MG_079 | -
TX_OppB_Pro: oligopeptide (Pro) transport via ABC system | ATP [cytosol] + water [cytosol] + L-prolyl-L-proline [extracellular] → ADP [cytosol] + hydrogen ion [cytosol] + phosphate [cytosol] + L-prolyl-L-proline [cytosol] | several | - | MG_077 and MG_321 and MG_080 and MG_078 and MG_079 | -
TX_OppB_Ser: oligopeptide (Ser) transport via ABC system | ATP [cytosol] + water [cytosol] + L-seryl-L-serine [extracellular] → ADP [cytosol] + hydrogen ion [cytosol] + phosphate [cytosol] + L-seryl-L-serine [cytosol] | several | - | MG_077 and MG_321 and MG_080 and MG_078 and MG_079 | -
TX_OppB_Thr: oligopeptide (Thr) transport via ABC system | ATP [cytosol] + water [cytosol] + L-threonyl-L-threonine [extracellular] → ADP [cytosol] + hydrogen ion [cytosol] + phosphate [cytosol] + L-threonyl-L-threonine [cytosol] | several | - | MG_077 and MG_321 and MG_080 and MG_078 and MG_079 | -
TX_OppB_Trp: oligopeptide (Trp) transport via ABC system | ATP [cytosol] + water [cytosol] + L-trytophanyl-L-trytophan [extracellular] → ADP [cytosol] + hydrogen ion [cytosol] + phosphate [cytosol] + L-trytophanyl-L-trytophan [cytosol] | several | - | MG_077 and MG_321 and MG_080 and MG_078 and MG_079 | -
TX_OppB_Tyr: oligopeptide (Tyr) transport via ABC system | ATP [cytosol] + water [cytosol] + L-tyrosyl-L-tyrosine [extracellular] → ADP [cytosol] + hydrogen ion [cytosol] + phosphate [cytosol] + L-tyrosyl-L-tyrosine [cytosol] | several | - | MG_077 and MG_321 and MG_080 and MG_078 and MG_079 | -
TX_OppB_Val: oligopeptide (Val) transport via ABC system | ATP [cytosol] + water [cytosol] + L-valyl-L-valine [extracellular] → ADP [cytosol] + hydrogen ion [cytosol] + phosphate [cytosol] + L-valyl-L-valine [cytosol] | several | - | MG_077 and MG_321 and MG_080 and MG_078 and MG_079 | -
TX_PHNT: 2-aminoethylphosphonate transport via ABC system | ATP [cytosol] + water [cytosol] + 2-aminoethylphosphonate [extracellular] → ADP [cytosol] + 2-aminoethylphosphonate [cytosol] + hydrogen ion [cytosol] + phosphate [cytosol] | several | - | MG_289 and MG_290 and MG_291 | -
TX_PIUP1: phosphate transport via ABC system | ATP [cytosol] + water [cytosol] + phosphate [extracellular] → ADP [cytosol] + hydrogen ion [cytosol] + 2 phosphate [cytosol] | several | - | MG_410 and MG_411 and MG_412 | -
TX_PSIURI: pseudouridine transport | pseudouridine [extracellular] ⇌ pseudouridine [cytosol] | several | - | - | -
TX_RIBFLV: riboflavin, oxidized transport | riboflavin, oxidized [extracellular] ⇌ riboflavin, oxidized [cytosol] | several | - | - | -
TX_s4U: 4-thiouridine transport | 4-thiouridine [extracellular] ⇌ 4-thiouridine [cytosol] | several | - | - | -
TX_SO4: sulfate transporting ATPase | ATP [cytosol] + water [cytosol] + sulphate [extracellular] → ADP [cytosol] + hydrogen ion [cytosol] + phosphate [cytosol] + sulphate [cytosol] | several | - | - | -
TX_SPMDUP1: spermidine transport via ABC system | ATP [cytosol] + water [cytosol] + spermidine [extracellular] → ADP [cytosol] + hydrogen ion [cytosol] + phosphate [cytosol] + spermidine [cytosol] | several | - | MG_045 and MG_044 and MG_043 and MG_042 | -
TX_SPRDUP2: putrescine transport via ABC system | ATP [cytosol] + water [cytosol] + putrescine [extracellular] → ADP [cytosol] + hydrogen ion [cytosol] + phosphate [cytosol] + putrescine [cytosol] | several | - | MG_045 and MG_044 and MG_043 and MG_042 | -
TX_STEROL: Sterol transport | cholesterol [extracellular] ⇌ cholesterol [membrane] | several | - | - | -
TX_THF: 5,6,7,8-Tetrahydrofolate transport | 5,6,7,8-Tetrahydrofolate [extracellular] ⇌ 5,6,7,8-Tetrahydrofolate [cytosol] | several | - | - | -
TX_UHPT1: Glucose-6-phosphate transport via phosphate antiport | 2 phosphate [cytosol] + D-Glucose 6-phosphate [extracellular] → D-Glucose 6-phosphate [cytosol] + 2 phosphate [extracellular] | several | - | MG_061 | -
TX_Um: 2'-O-methyluridine transport | 2'-O-methyluridine [extracellular] ⇌ 2'-O-methyluridine [cytosol] | several | - | - | -
metabolite_ix_5 | ATP [cytosol] → metabolite_constraint_ix_1 [none] | several | - | - | -
metabolite_ix_2 | metabolite_constraint_ix_1 [none] → ADP [cytosol] | several | - | - | -
metabolite_ix_4 | metabolite_constraint_ix_1 [none] → AMP [cytosol] | several | - | - | -
metabolite_ix_8 | CTP [cytosol] → metabolite_constraint_ix_2 [none] | several | - | - | -
metabolite_ix_7 | metabolite_constraint_ix_2 [none] → CMP [cytosol] | several | - | - | -
metabolite_ix_12 | 10-formyl-tetrahydrofolate [cytosol] → metabolite_constraint_ix_5 [none] + metabolite_constraint_ix_6 [none] | several | - | - | -
metabolite_ix_37 | metabolite_constraint_ix_5 [none] → 5,6,7,8-Tetrahydrofolate [cytosol] | several | - | - | -
metabolite_ix_10 | metabolite_constraint_ix_6 [none] + metabolite_constraint_ix_7 [none] → N-Formyl-L-methionine [cytosol] | several | - | - | -
metabolite_ix_11 | metabolite_constraint_ix_6 [none] → Formate [cytosol] | several | - | - | -
metabolite_ix_17 | GTP [cytosol] → metabolite_constraint_ix_3 [none] | several | - | - | -
metabolite_ix_13 | metabolite_constraint_ix_3 [none] → GDP [cytosol] | several | - | - | -
metabolite_ix_15 | metabolite_constraint_ix_3 [none] → GMP [cytosol] | several | - | - | -
metabolite_ix_26 | L-Methionine [cytosol] → metabolite_constraint_ix_7 [none] | several | - | - | -
metabolite_ix_42 | UTP [cytosol] → metabolite_constraint_ix_4 [none] | several | - | - | -
metabolite_ix_40 | metabolite_constraint_ix_4 [none] → UMP [cytosol] | several | - | - | -

Genes: MG_405, MG_404, MG_403, MG_402, MG_401, MG_398, MG_399, MG_400, MG_437, MG_517, MG_114, MG_212, MG_226, MG_225, MG_180, MG_181, MG_179, MG_302, MG_303, MG_304, MG_316, MG_429, MG_041, MG_062, MG_188, MG_189, MG_186, MG_187, MG_069, MG_033, MG_071, MG_322, MG_323, MG_077, MG_321, MG_080, MG_078, MG_079, MG_289, MG_290, MG_291, MG_410, MG_411, MG_412, MG_045, MG_044, MG_043, MG_042, MG_061